Pathway: Metabolic pathways - Alkalihalobacillus sp. LMS39 (part 1 of 8)
KEGG pathway alkl01100
Organism: Alkalihalobacillus sp. LMS39 (Prokaryotes > Bacteria > Bacilli > Alkalihalobacillus)
Projected from a reference pathway through KEGG orthologs, so not all of it need apply to this organism.
Class: Pathway map

Fatty acid biosynthesis, elongation (module M00083, complete in this genome):
Step 1: Acetyl-[acyl-carrier protein] + Malonyl-[acyl-carrier protein] <=> Acetoacetyl-[acp]. Acetyl-[acyl-carrier protein] + Malonyl-[acyl-carrier protein] <=> Acetoacetyl-[acp] + CO2 + Acyl-carrier protein (R04355, EC 2.3.1.179). Catalysed by 3-oxoacyl-[acyl-carrier-protein] synthase II: fabF (MM271_18515).
Step 2: Acetoacetyl-[acp] <=> (3R)-3-Hydroxybutanoyl-[acyl-carrier protein]. (3R)-3-Hydroxybutanoyl-[acyl-carrier protein] + NADP+ <=> Acetoacetyl-[acp] + NADPH + H+ (R04533, EC 1.1.1.100). Catalysed by 3-oxoacyl-[acyl-carrier protein] reductase: fabG (MM271_03500), MM271_05500, MM271_16325, fabG (MM271_16830).
Step 3: (3R)-3-Hydroxybutanoyl-[acyl-carrier protein] <=> But-2-enoyl-[acyl-carrier protein]. (3R)-3-Hydroxybutanoyl-[acyl-carrier protein] <=> But-2-enoyl-[acyl-carrier protein] + H2O (R04428, EC 4.2.1.59). Catalysed by 3-hydroxyacyl-[acyl-carrier-protein] dehydratase: fabZ (MM271_22400).
Step 4: But-2-enoyl-[acyl-carrier protein] <=> Butyryl-[acp]. Butyryl-[acp] + NAD+ <=> But-2-enoyl-[acyl-carrier protein] + NADH + H+ (R04429, EC 1.3.1.9). Catalysed by enoyl-[acyl-carrier protein] reductase I: fabI (MM271_18255); enoyl-[acyl-carrier protein] reductase II: MM271_14525. Alternatively: Butyryl-[acp] + NADP+ <=> But-2-enoyl-[acyl-carrier protein] + NADPH + H+ (R04430, EC 1.3.1.10, 1.3.1.104). Catalysed by enoyl-[acyl-carrier protein] reductase I: fabI; enoyl-[acyl-carrier protein] reductase III: fabL (MM271_04935).
Step 5: Butyryl-[acp] + Malonyl-[acyl-carrier protein] <=> 3-Oxohexanoyl-[acp]. Butyryl-[acp] + Malonyl-[acyl-carrier protein] <=> 3-Oxohexanoyl-[acp] + CO2 + Acyl-carrier protein (R04952, EC 2.3.1.179). Catalysed by 3-oxoacyl-[acyl-carrier-protein] synthase II: fabF.
Step 6: 3-Oxohexanoyl-[acp] <=> (3R)-3-Hydroxyhexanoyl-[acyl-carrier protein]. (3R)-3-Hydroxyhexanoyl-[acyl-carrier protein] + NADP+ <=> 3-Oxohexanoyl-[acp] + NADPH + H+ (R04953, EC 1.1.1.100). Catalysed by 3-oxoacyl-[acyl-carrier protein] reductase: fabG, MM271_05500, MM271_16325.
Step 7: (3R)-3-Hydroxyhexanoyl-[acyl-carrier protein] <=> trans-Hex-2-enoyl-[acp]. (3R)-3-Hydroxyhexanoyl-[acyl-carrier protein] <=> trans-Hex-2-enoyl-[acp] + H2O (R04954, EC 4.2.1.59). Catalysed by 3-hydroxyacyl-[acyl-carrier-protein] dehydratase: fabZ.
Step 8: trans-Hex-2-enoyl-[acp] <=> Hexanoyl-[acp]. Hexanoyl-[acp] + NAD+ <=> trans-Hex-2-enoyl-[acp] + NADH + H+ (R04955, EC 1.3.1.9). Catalysed by enoyl-[acyl-carrier protein] reductase I: fabI; enoyl-[acyl-carrier protein] reductase II: MM271_14525. Alternatively: Hexanoyl-[acp] + NADP+ <=> trans-Hex-2-enoyl-[acp] + NADPH + H+ (R04956, EC 1.3.1.10, 1.3.1.104). Catalysed by enoyl-[acyl-carrier protein] reductase I: fabI; enoyl-[acyl-carrier protein] reductase III: fabL.
Step 9: Hexanoyl-[acp] + Malonyl-[acyl-carrier protein] <=> 3-Oxooctanoyl-[acp]. Hexanoyl-[acp] + Malonyl-[acyl-carrier protein] <=> 3-Oxooctanoyl-[acp] + CO2 + Acyl-carrier protein (R04957, EC 2.3.1.179). Catalysed by 3-oxoacyl-[acyl-carrier-protein] synthase II: fabF.
Step 10: 3-Oxooctanoyl-[acp] <=> (3R)-3-Hydroxyoctanoyl-[acyl-carrier protein]. (3R)-3-Hydroxyoctanoyl-[acyl-carrier protein] + NADP+ <=> 3-Oxooctanoyl-[acp] + NADPH + H+ (R04536, EC 1.1.1.100). Catalysed by 3-oxoacyl-[acyl-carrier protein] reductase: fabG, MM271_05500, MM271_16325.
Step 11: (3R)-3-Hydroxyoctanoyl-[acyl-carrier protein] <=> trans-Oct-2-enoyl-[acp]. (3R)-3-Hydroxyoctanoyl-[acyl-carrier protein] <=> trans-Oct-2-enoyl-[acp] + H2O (R04537, EC 4.2.1.59). Catalysed by 3-hydroxyacyl-[acyl-carrier-protein] dehydratase: fabZ.
Step 12: trans-Oct-2-enoyl-[acp] <=> Octanoyl-[acp]. Octanoyl-[acp] + NAD+ <=> trans-Oct-2-enoyl-[acp] + NADH + H+ (R04958, EC 1.3.1.9). Catalysed by enoyl-[acyl-carrier protein] reductase I: fabI; enoyl-[acyl-carrier protein] reductase II: MM271_14525. Alternatively: Octanoyl-[acp] + NADP+ <=> trans-Oct-2-enoyl-[acp] + NADPH + H+ (R04959, EC 1.3.1.10, 1.3.1.104). Catalysed by enoyl-[acyl-carrier protein] reductase I: fabI; enoyl-[acyl-carrier protein] reductase III: fabL.
Step 13: Octanoyl-[acp] + Malonyl-[acyl-carrier protein] <=> 3-Oxodecanoyl-[acp]. Octanoyl-[acp] + Malonyl-[acyl-carrier protein] <=> 3-Oxodecanoyl-[acp] + CO2 + Acyl-carrier protein (R04960, EC 2.3.1.179). Catalysed by 3-oxoacyl-[acyl-carrier-protein] synthase II: fabF.
Step 14: 3-Oxodecanoyl-[acp] <=> (3R)-3-Hydroxydecanoyl-[acyl-carrier protein]. (3R)-3-Hydroxydecanoyl-[acyl-carrier protein] + NADP+ <=> 3-Oxodecanoyl-[acp] + NADPH (R04534, EC 1.1.1.100). Catalysed by 3-oxoacyl-[acyl-carrier protein] reductase: fabG, MM271_05500, MM271_16325.
Step 15: (3R)-3-Hydroxydecanoyl-[acyl-carrier protein] <=> trans-Dec-2-enoyl-[acp]. (3R)-3-Hydroxydecanoyl-[acyl-carrier protein] <=> trans-Dec-2-enoyl-[acp] + H2O (R04535, EC 4.2.1.59). Catalysed by 3-hydroxyacyl-[acyl-carrier-protein] dehydratase: fabZ.
Step 16: trans-Dec-2-enoyl-[acp] <=> Decanoyl-[acp]. Decanoyl-[acp] + NAD+ <=> trans-Dec-2-enoyl-[acp] + NADH + H+ (R04961, EC 1.3.1.9). Catalysed by enoyl-[acyl-carrier protein] reductase I: fabI; enoyl-[acyl-carrier protein] reductase II: MM271_14525. Alternatively: Decanoyl-[acp] + NADP+ <=> trans-Dec-2-enoyl-[acp] + NADPH + H+ (R04962, EC 1.3.1.10, 1.3.1.104). Catalysed by enoyl-[acyl-carrier protein] reductase I: fabI; enoyl-[acyl-carrier protein] reductase III: fabL.
Step 17: Decanoyl-[acp] + Malonyl-[acyl-carrier protein] <=> 3-Oxododecanoyl-[acp]. Decanoyl-[acp] + Malonyl-[acyl-carrier protein] <=> 3-Oxododecanoyl-[acp] + CO2 + Acyl-carrier protein (R04963, EC 2.3.1.179). Catalysed by 3-oxoacyl-[acyl-carrier-protein] synthase II: fabF.
Step 18: 3-Oxododecanoyl-[acp] <=> (3R)-3-Hydroxydodecanoyl-[acyl-carrier protein]. (3R)-3-Hydroxydodecanoyl-[acyl-carrier protein] + NADP+ <=> 3-Oxododecanoyl-[acp] + NADPH + H+ (R04964, EC 1.1.1.100). Catalysed by 3-oxoacyl-[acyl-carrier protein] reductase: fabG, MM271_05500, MM271_16325.
Step 19: (3R)-3-Hydroxydodecanoyl-[acyl-carrier protein] <=> trans-Dodec-2-enoyl-[acp]. (3R)-3-Hydroxydodecanoyl-[acyl-carrier protein] <=> trans-Dodec-2-enoyl-[acp] + H2O (R04965, EC 4.2.1.59). Catalysed by 3-hydroxyacyl-[acyl-carrier-protein] dehydratase: fabZ.
Step 20: trans-Dodec-2-enoyl-[acp] <=> Dodecanoyl-[acyl-carrier protein]. Dodecanoyl-[acyl-carrier protein] + NAD+ <=> trans-Dodec-2-enoyl-[acp] + NADH + H+ (R04724, EC 1.3.1.9). Catalysed by enoyl-[acyl-carrier protein] reductase I: fabI; enoyl-[acyl-carrier protein] reductase II: MM271_14525. Alternatively: Dodecanoyl-[acyl-carrier protein] + NADP+ <=> trans-Dodec-2-enoyl-[acp] + NADPH + H+ (R04725, EC 1.3.1.10, 1.3.1.104). Catalysed by enoyl-[acyl-carrier protein] reductase I: fabI; enoyl-[acyl-carrier protein] reductase III: fabL.
Step 21: Dodecanoyl-[acyl-carrier protein] + Malonyl-[acyl-carrier protein] <=> 3-Oxotetradecanoyl-[acp]. Dodecanoyl-[acyl-carrier protein] + Malonyl-[acyl-carrier protein] <=> 3-Oxotetradecanoyl-[acp] + CO2 + Acyl-carrier protein (R04726, EC 2.3.1.179). Catalysed by 3-oxoacyl-[acyl-carrier-protein] synthase II: fabF.
Step 22: 3-Oxotetradecanoyl-[acp] <=> (3R)-3-Hydroxytetradecanoyl-[acyl-carrier protein]. (3R)-3-Hydroxytetradecanoyl-[acyl-carrier protein] + NADP+ <=> 3-Oxotetradecanoyl-[acp] + NADPH + H+ (R04566, EC 1.1.1.100). Catalysed by 3-oxoacyl-[acyl-carrier protein] reductase: fabG, MM271_05500, MM271_16325.
Step 23: (3R)-3-Hydroxytetradecanoyl-[acyl-carrier protein] <=> trans-Tetradec-2-enoyl-[acp]. (3R)-3-Hydroxytetradecanoyl-[acyl-carrier protein] <=> trans-Tetradec-2-enoyl-[acp] + H2O (R04568, EC 4.2.1.59). Catalysed by 3-hydroxyacyl-[acyl-carrier-protein] dehydratase: fabZ.
Step 24: trans-Tetradec-2-enoyl-[acp] <=> Tetradecanoyl-[acp]. Tetradecanoyl-[acp] + NAD+ <=> trans-Tetradec-2-enoyl-[acp] + NADH + H+ (R04966, EC 1.3.1.9). Catalysed by enoyl-[acyl-carrier protein] reductase I: fabI; enoyl-[acyl-carrier protein] reductase II: MM271_14525. Alternatively: Tetradecanoyl-[acp] + NADP+ <=> trans-Tetradec-2-enoyl-[acp] + NADPH + H+ (R04967, EC 1.3.1.10, 1.3.1.104). Catalysed by enoyl-[acyl-carrier protein] reductase I: fabI; enoyl-[acyl-carrier protein] reductase III: fabL.
Step 25: Tetradecanoyl-[acp] + Malonyl-[acyl-carrier protein] <=> 3-Oxohexadecanoyl-[acp]. Tetradecanoyl-[acp] + Malonyl-[acyl-carrier protein] <=> 3-Oxohexadecanoyl-[acp] + CO2 + Acyl-carrier protein (R04968, EC 2.3.1.179). Catalysed by 3-oxoacyl-[acyl-carrier-protein] synthase II: fabF.
Step 26: 3-Oxohexadecanoyl-[acp] <=> (3R)-3-Hydroxypalmitoyl-[acyl-carrier protein]. (3R)-3-Hydroxypalmitoyl-[acyl-carrier protein] + NADP+ <=> 3-Oxohexadecanoyl-[acp] + NADPH + H+ (R04543, EC 1.1.1.100). Catalysed by 3-oxoacyl-[acyl-carrier protein] reductase: fabG, MM271_05500, MM271_16325.
Step 27: (3R)-3-Hydroxypalmitoyl-[acyl-carrier protein] <=> trans-Hexadec-2-enoyl-[acp]. (3R)-3-Hydroxypalmitoyl-[acyl-carrier protein] <=> trans-Hexadec-2-enoyl-[acp] + H2O (R04544, EC 4.2.1.59). Catalysed by 3-hydroxyacyl-[acyl-carrier-protein] dehydratase: fabZ.
Step 28: trans-Hexadec-2-enoyl-[acp] <=> Hexadecanoyl-[acp]. Hexadecanoyl-[acp] + NAD+ <=> trans-Hexadec-2-enoyl-[acp] + NADH + H+ (R04969, EC 1.3.1.9). Catalysed by enoyl-[acyl-carrier protein] reductase I: fabI; enoyl-[acyl-carrier protein] reductase II: MM271_14525. Alternatively: Hexadecanoyl-[acp] + NADP+ <=> trans-Hexadec-2-enoyl-[acp] + NADPH + H+ (R04970, EC 1.3.1.10, 1.3.1.104). Catalysed by enoyl-[acyl-carrier protein] reductase I: fabI; enoyl-[acyl-carrier protein] reductase III: fabL.

beta-Oxidation (module M00087, complete in this genome):
Step 1: Palmitoyl-CoA <=> trans-Hexadec-2-enoyl-CoA. Palmitoyl-CoA + FAD <=> trans-Hexadec-2-enoyl-CoA + FADH2 (R01279, EC 1.3.8.7). Catalysed by acyl-CoA dehydrogenase: MM271_08600.
Step 2: trans-Hexadec-2-enoyl-CoA <=> (S)-3-Hydroxyhexadecanoyl-CoA. (S)-3-Hydroxyhexadecanoyl-CoA <=> trans-Hexadec-2-enoyl-CoA + H2O (R04738, EC 4.2.1.17). Catalysed by enoyl-CoA hydratase: MM271_14565; enoyl-CoA hydratase: MM271_19625.
Step 3: (S)-3-Hydroxyhexadecanoyl-CoA <=> 3-Oxopalmitoyl-CoA. (S)-3-Hydroxyhexadecanoyl-CoA + NAD+ <=> 3-Oxopalmitoyl-CoA + NADH + H+ (R04737, EC 1.1.1.35). Catalysed by 3-hydroxyacyl-CoA dehydrogenase: MM271_21355.
Step 4: 3-Oxopalmitoyl-CoA <=> Tetradecanoyl-CoA + Acetyl-CoA. Tetradecanoyl-CoA + Acetyl-CoA <=> CoA + 3-Oxopalmitoyl-CoA (R03991, EC 2.3.1.16). Catalysed by acetyl-CoA acyltransferase: MM271_15790, MM271_21350.
Step 5: Tetradecanoyl-CoA <=> trans-Tetradec-2-enoyl-CoA. Tetradecanoyl-CoA + FAD <=> trans-Tetradec-2-enoyl-CoA + FADH2 (R03990, EC 1.3.8.7). Catalysed by acyl-CoA dehydrogenase: MM271_08600.
Step 6: trans-Tetradec-2-enoyl-CoA <=> (S)-3-Hydroxytetradecanoyl-CoA. (S)-3-Hydroxytetradecanoyl-CoA <=> trans-Tetradec-2-enoyl-CoA + H2O (R04740, EC 4.2.1.17). Catalysed by enoyl-CoA hydratase: MM271_14565; enoyl-CoA hydratase: MM271_19625.
Step 7: (S)-3-Hydroxytetradecanoyl-CoA <=> 3-Oxotetradecanoyl-CoA. (S)-3-Hydroxytetradecanoyl-CoA + NAD+ <=> 3-Oxotetradecanoyl-CoA + NADH (R04739, EC 1.1.1.35). Catalysed by 3-hydroxyacyl-CoA dehydrogenase: MM271_21355.
Step 8: 3-Oxotetradecanoyl-CoA <=> Lauroyl-CoA + Acetyl-CoA. Lauroyl-CoA + Acetyl-CoA <=> CoA + 3-Oxotetradecanoyl-CoA (R03858, EC 2.3.1.16). Catalysed by acetyl-CoA acyltransferase: MM271_15790, MM271_21350.
Step 9: Lauroyl-CoA <=> 2-trans-Dodecenoyl-CoA. Lauroyl-CoA + FAD <=> 2-trans-Dodecenoyl-CoA + FADH2 (R03857, EC 1.3.8.7). Catalysed by acyl-CoA dehydrogenase: MM271_08600.
Step 10: 2-trans-Dodecenoyl-CoA <=> (S)-3-Hydroxydodecanoyl-CoA. (S)-3-Hydroxydodecanoyl-CoA <=> 2-trans-Dodecenoyl-CoA + H2O (R04170, EC 4.2.1.17). Catalysed by enoyl-CoA hydratase: MM271_14565; enoyl-CoA hydratase: MM271_19625.
Step 11: (S)-3-Hydroxydodecanoyl-CoA <=> 3-Oxododecanoyl-CoA. (S)-3-Hydroxydodecanoyl-CoA + NAD+ <=> 3-Oxododecanoyl-CoA + NADH + H+ (R04741, EC 1.1.1.35). Catalysed by 3-hydroxyacyl-CoA dehydrogenase: MM271_21355.
Step 12: 3-Oxododecanoyl-CoA <=> Decanoyl-CoA + Acetyl-CoA. Decanoyl-CoA + Acetyl-CoA <=> CoA + 3-Oxododecanoyl-CoA (R04742, EC 2.3.1.16). Catalysed by acetyl-CoA acyltransferase: MM271_15790, MM271_21350.
Step 13: Decanoyl-CoA <=> trans-Dec-2-enoyl-CoA. Decanoyl-CoA + FAD <=> trans-Dec-2-enoyl-CoA + FADH2 (R04754, EC 1.3.8.7). Catalysed by acyl-CoA dehydrogenase: MM271_08600.
Step 14: trans-Dec-2-enoyl-CoA <=> (S)-Hydroxydecanoyl-CoA. (S)-Hydroxydecanoyl-CoA <=> trans-Dec-2-enoyl-CoA + H2O (R04744, EC 4.2.1.17). Catalysed by enoyl-CoA hydratase: MM271_14565; enoyl-CoA hydratase: MM271_19625.
Step 15: (S)-Hydroxydecanoyl-CoA <=> 3-Oxodecanoyl-CoA. (S)-Hydroxydecanoyl-CoA + NAD+ <=> 3-Oxodecanoyl-CoA + NADH + H+ (R04743, EC 1.1.1.35). Catalysed by 3-hydroxyacyl-CoA dehydrogenase: MM271_21355.
Step 16: 3-Oxodecanoyl-CoA <=> Octanoyl-CoA + Acetyl-CoA. Octanoyl-CoA + Acetyl-CoA <=> CoA + 3-Oxodecanoyl-CoA (R03778, EC 2.3.1.16). Catalysed by acetyl-CoA acyltransferase: MM271_15790, MM271_21350.
Step 17: Octanoyl-CoA <=> trans-Oct-2-enoyl-CoA. Octanoyl-CoA + FAD <=> trans-Oct-2-enoyl-CoA + FADH2 (R03777, EC 1.3.8.7). Catalysed by acyl-CoA dehydrogenase: MM271_08600.
Step 18: trans-Oct-2-enoyl-CoA <=> (S)-3-Hydroxyoctanoyl-CoA. (S)-3-Hydroxyoctanoyl-CoA <=> trans-Oct-2-enoyl-CoA + H2O (R04746, EC 4.2.1.17). Catalysed by enoyl-CoA hydratase: MM271_14565; enoyl-CoA hydratase: MM271_19625.
Step 19: (S)-3-Hydroxyoctanoyl-CoA <=> 3-Oxooctanoyl-CoA. (S)-3-Hydroxyoctanoyl-CoA + NAD+ <=> 3-Oxooctanoyl-CoA + NADH + H+ (R04745, EC 1.1.1.35). Catalysed by 3-hydroxyacyl-CoA dehydrogenase: MM271_21355.
Step 20: 3-Oxooctanoyl-CoA <=> Hexanoyl-CoA + Acetyl-CoA. Hexanoyl-CoA + Acetyl-CoA <=> CoA + 3-Oxooctanoyl-CoA (R04747, EC 2.3.1.16). Catalysed by acetyl-CoA acyltransferase: MM271_15790, MM271_21350.
Step 21: Hexanoyl-CoA <=> trans-Hex-2-enoyl-CoA. Hexanoyl-CoA + FAD <=> trans-Hex-2-enoyl-CoA + FADH2 (R04751, EC 1.3.8.1, 1.3.8.7). Catalysed by butyryl-CoA dehydrogenase: MM271_22865; acyl-CoA dehydrogenase: MM271_08600.
Step 22: trans-Hex-2-enoyl-CoA <=> (S)-Hydroxyhexanoyl-CoA. (S)-Hydroxyhexanoyl-CoA <=> trans-Hex-2-enoyl-CoA + H2O (R04749, EC 4.2.1.17). Catalysed by enoyl-CoA hydratase: MM271_14565.
Step 23: (S)-Hydroxyhexanoyl-CoA <=> 3-Oxohexanoyl-CoA. (S)-Hydroxyhexanoyl-CoA + NAD+ <=> 3-Oxohexanoyl-CoA + NADH + H+ (R04748, EC 1.1.1.35). Catalysed by 3-hydroxyacyl-CoA dehydrogenase: MM271_21355.
Step 24: 3-Oxohexanoyl-CoA <=> Butanoyl-CoA + Acetyl-CoA. Acetyl-CoA + Butanoyl-CoA <=> CoA + 3-Oxohexanoyl-CoA (R01177, EC 2.3.1.16, 2.3.1.9). Catalysed by acetyl-CoA C-acetyltransferase: MM271_08615, MM271_17980, MM271_22880; acetyl-CoA acyltransferase: MM271_15790, MM271_21350.
Step 25: Butanoyl-CoA <=> Crotonoyl-CoA. Butanoyl-CoA + FAD <=> FADH2 + Crotonoyl-CoA (R01175, EC 1.3.8.1, 1.3.8.7). Catalysed by butyryl-CoA dehydrogenase: MM271_22865; acyl-CoA dehydrogenase: MM271_08600.
Step 26: Crotonoyl-CoA <=> (S)-3-Hydroxybutanoyl-CoA. (S)-3-Hydroxybutanoyl-CoA <=> Crotonoyl-CoA + H2O (R03026, EC 4.2.1.150, 4.2.1.17). Catalysed by enoyl-CoA hydratase: MM271_14565; short-chain-enoyl-CoA hydratase: MM271_17945; enoyl-CoA hydratase: MM271_19625; enoyl-CoA hydratase / 3-hydroxyacyl-CoA dehydrogenase: MM271_15795.
Step 27: (S)-3-Hydroxybutanoyl-CoA <=> Acetoacetyl-CoA. (S)-3-Hydroxybutanoyl-CoA + NAD+ <=> Acetoacetyl-CoA + NADH + H+ (R01975, EC 1.1.1.35). Catalysed by 3-hydroxyacyl-CoA dehydrogenase: MM271_21355; enoyl-CoA hydratase / 3-hydroxyacyl-CoA dehydrogenase: MM271_15795.
Step 28: Acetoacetyl-CoA <=> Acetyl-CoA. 2 Acetyl-CoA <=> CoA + Acetoacetyl-CoA (R00238, EC 2.3.1.16, 2.3.1.9). Catalysed by acetyl-CoA C-acetyltransferase: MM271_08615, MM271_17980, MM271_22880; acetyl-CoA acyltransferase: MM271_15790, MM271_21350.

Citrate cycle (TCA cycle, Krebs cycle) (module M00009, complete in this genome):
Step 1: Acetyl-CoA + Oxaloacetate <=> Citrate. Citrate + CoA <=> Acetyl-CoA + H2O + Oxaloacetate (R00351, EC 2.3.3.1, 2.3.3.5). Catalysed by citrate synthase: MM271_11325; 2-methylcitrate synthase: citZ (MM271_19845).
Step 2: Citrate <=> Isocitrate. Citrate <=> cis-Aconitate + H2O (R01325, EC 4.2.1.3). Catalysed by aconitate hydratase A / 2-methylisocitrate dehydratase: acnA (MM271_15600). Then: Isocitrate <=> cis-Aconitate + H2O (R01900, EC 4.2.1.3). Catalysed by aconitate hydratase A / 2-methylisocitrate dehydratase: acnA. Alternatively: Citrate <=> Isocitrate (R01324, EC 4.2.1.3). Catalysed by aconitate hydratase A / 2-methylisocitrate dehydratase: acnA.
Step 3: Isocitrate <=> 2-Oxoglutarate. Isocitrate + NADP+ <=> Oxalosuccinate + NADPH + H+ (R01899, EC 1.1.1.42). Catalysed by isocitrate dehydrogenase: MM271_09530, icd (MM271_19840). Then: Oxalosuccinate <=> 2-Oxoglutarate + CO2 (R00268, EC 1.1.1.42). Catalysed by isocitrate dehydrogenase: MM271_09530, icd. Alternatively: Isocitrate + NADP+ <=> 2-Oxoglutarate + CO2 + NADPH + H+ (R00267, EC 1.1.1.42). Catalysed by isocitrate dehydrogenase: MM271_09530, icd.
Step 4: 2-Oxoglutarate + Enzyme N6-(lipoyl)lysine => [Dihydrolipoyllysine-residue succinyltransferase] S-succinyldihydrolipoyllysine. 2-Oxoglutarate + Thiamin diphosphate <=> 3-Carboxy-1-hydroxypropyl-ThPP + CO2 (R00621, EC 1.2.4.2). Catalysed by 2-oxoglutarate dehydrogenase E1 component: MM271_15255. Then: 3-Carboxy-1-hydroxypropyl-ThPP + Enzyme N6-(lipoyl)lysine <=> [Dihydrolipoyllysine-residue succinyltransferase] S-succinyldihydrolipoyllysine + Thiamin diphosphate (R03316, EC 1.2.4.2). Catalysed by 2-oxoglutarate dehydrogenase E1 component: MM271_15255. Alternatively: 2-Oxoglutarate + Enzyme N6-(lipoyl)lysine <=> [Dihydrolipoyllysine-residue succinyltransferase] S-succinyldihydrolipoyllysine + CO2 (R01700, EC 1.2.4.2). Catalysed by 2-oxoglutarate dehydrogenase E1 component: MM271_15255.
Step 5: [Dihydrolipoyllysine-residue succinyltransferase] S-succinyldihydrolipoyllysine => Succinyl-CoA + Enzyme N6-(dihydrolipoyl)lysine. Succinyl-CoA + Enzyme N6-(dihydrolipoyl)lysine <=> CoA + [Dihydrolipoyllysine-residue succinyltransferase] S-succinyldihydrolipoyllysine (R02570, EC 2.3.1.61). Catalysed by 2-oxoglutarate dehydrogenase E2 component (dihydrolipoamide succinyltransferase): odhB (MM271_15250).
Step 6: Enzyme N6-(dihydrolipoyl)lysine <=> Enzyme N6-(lipoyl)lysine. Enzyme N6-(dihydrolipoyl)lysine + NAD+ <=> Enzyme N6-(lipoyl)lysine + NADH + H+ (R07618, EC 1.8.1.4). Catalysed by dihydrolipoyl dehydrogenase: lpdA (MM271_04430), lpdA (MM271_10275), lpdA (MM271_17505).
* Alternative to steps 4-5: 2-Oxoglutarate <=> Succinyl-CoA. 2 Reduced ferredoxin + Succinyl-CoA + CO2 + 2 H+ <=> 2 Oxidized ferredoxin + 2-Oxoglutarate + CoA (R01197, EC 1.2.7.11, 1.2.7.3). Catalysed by 2-oxoglutarate/2-oxoacid ferredoxin oxidoreductase subunit beta: MM271_16260.
Step 7: Succinyl-CoA <=> Succinate. ATP + Succinate + CoA <=> ADP + Orthophosphate + Succinyl-CoA (R00405, EC 6.2.1.5). Catalysed by succinyl-CoA synthetase alpha subunit: sucD (MM271_16720); succinyl-CoA synthetase beta subunit: sucC (MM271_16725).
Step 8: Succinate <=> Fumarate. Quinone + Succinate <=> Hydroquinone + Fumarate (R02164, EC 1.3.5.1). Catalysed by succinate dehydrogenase flavoprotein subunit: sdhA (MM271_19580); succinate dehydrogenase iron-sulfur subunit: sdhB (MM271_19575); succinate dehydrogenase cytochrome b subunit: MM271_19585.
Step 9: Fumarate <=> (S)-Malate. (S)-Malate <=> Fumarate + H2O (R01082, EC 4.2.1.2). Catalysed by fumarate hydratase, class I: MM271_03300; fumarate hydratase, class II: fumC (MM271_18175).
Step 10: (S)-Malate <=> Oxaloacetate. (S)-Malate + NAD+ <=> Oxaloacetate + NADH + H+ (R00342, EC 1.1.1.37). Catalysed by malate dehydrogenase: mdh (MM271_19835). Alternatively: (S)-Malate + Quinone <=> Oxaloacetate + Hydroquinone (R00361, EC 1.1.5.4). Catalysed by malate dehydrogenase (quinone): MM271_23335.

Pentose phosphate pathway (Pentose phosphate cycle) (module M00004, complete in this genome):
Step 1: beta-D-Glucose 6-phosphate <=> D-Glucono-1,5-lactone 6-phosphate. beta-D-Glucose 6-phosphate + NADP+ <=> D-Glucono-1,5-lactone 6-phosphate + NADPH + H+ (R02736, EC 1.1.1.363, 1.1.1.49). Catalysed by glucose-6-phosphate 1-dehydrogenase: zwf (MM271_12275). Alternatively: beta-D-Glucose 6-phosphate + NAD+ <=> D-Glucono-1,5-lactone 6-phosphate + NADH + H+ (R10907, EC 1.1.1.363). Catalysed by glucose-6-phosphate 1-dehydrogenase: zwf.
Step 2: D-Glucono-1,5-lactone 6-phosphate <=> 6-Phospho-D-gluconate. D-Glucono-1,5-lactone 6-phosphate + H2O <=> 6-Phospho-D-gluconate (R02035, EC 3.1.1.31). Catalysed by 6-phosphogluconolactonase: MM271_13160.
Step 3: 6-Phospho-D-gluconate <=> D-Ribulose 5-phosphate. 6-Phospho-D-gluconate + NADP+ <=> D-Ribulose 5-phosphate + CO2 + NADPH + H+ (R01528, EC 1.1.1.44). Catalysed by 6-phosphogluconate dehydrogenase: gndA (MM271_12285). Alternatively: 6-Phospho-D-gluconate + NAD+ <=> D-Ribulose 5-phosphate + CO2 + NADH + H+ (R10221, EC 1.1.1.343). Catalysed by 6-phosphogluconate dehydrogenase: gndA.
Step 4: D-Ribulose 5-phosphate <=> D-Xylulose 5-phosphate (R01529, EC 5.1.3.1). Catalysed by ribulose-phosphate 3-epimerase: rpe (MM271_16885).
Step 5: From the product of step 3: D-Ribulose 5-phosphate <=> D-Ribose 5-phosphate. D-Ribose 5-phosphate <=> D-Ribulose 5-phosphate (R01056, EC 5.3.1.6). Catalysed by ribose 5-phosphate isomerase B: rpiB (MM271_22720).
Step 6: D-Ribose 5-phosphate + D-Xylulose 5-phosphate <=> Sedoheptulose 7-phosphate + D-Glyceraldehyde 3-phosphate. Sedoheptulose 7-phosphate + D-Glyceraldehyde 3-phosphate <=> D-Ribose 5-phosphate + D-Xylulose 5-phosphate (R01641, EC 2.2.1.1). Catalysed by transketolase: tkt (MM271_02285), tkt (MM271_16155), tkt (MM271_17720).
Step 7: Sedoheptulose 7-phosphate + D-Glyceraldehyde 3-phosphate <=> D-Erythrose 4-phosphate + D-Fructose 6-phosphate (R08575, EC 2.2.1.2). Catalysed by transaldolase: fsa (MM271_17725), fsa (MM271_22825).
Step 8: D-Erythrose 4-phosphate + D-Xylulose 5-phosphate <=> D-Fructose 6-phosphate + D-Glyceraldehyde 3-phosphate. D-Fructose 6-phosphate + D-Glyceraldehyde 3-phosphate <=> D-Erythrose 4-phosphate + D-Xylulose 5-phosphate (R01067, EC 2.2.1.1). Catalysed by transketolase: tkt.
Step 9: D-Fructose 6-phosphate <=> alpha-D-Glucose 6-phosphate. alpha-D-Glucose 6-phosphate <=> D-Fructose 6-phosphate (R13199, EC 5.3.1.9). Catalysed by glucose-6-phosphate isomerase: MM271_20945.
Step 10: alpha-D-Glucose 6-phosphate <=> beta-D-Glucose 6-phosphate (R02739, EC 5.3.1.9). Catalysed by glucose-6-phosphate isomerase: MM271_20945.

Valine/isoleucine biosynthesis, pyruvate => valine / 2-oxobutanoate => isoleucine (module M00019, complete in this genome):
Step 1: Pyruvate <=> (S)-2-Acetolactate. (S)-2-Acetolactate + CO2 <=> 2 Pyruvate (R00226, EC 2.2.1.6). Catalysed by acetolactate synthase I/II/III large subunit: MM271_02865, ilvB (MM271_19495); acetolactate synthase I/III small subunit: ilvN (MM271_19490).
Step 2: (S)-2-Acetolactate <=> 3-Hydroxy-3-methyl-2-oxobutanoic acid (R05071, EC 1.1.1.86). Catalysed by ketol-acid reductoisomerase: ilvC (MM271_19485).
Step 3: 3-Hydroxy-3-methyl-2-oxobutanoic acid => (R)-2,3-Dihydroxy-3-methylbutanoate. (R)-2,3-Dihydroxy-3-methylbutanoate + NADP+ <=> 3-Hydroxy-3-methyl-2-oxobutanoic acid + NADPH + H+ (R04440, EC 1.1.1.86). Catalysed by ketol-acid reductoisomerase: ilvC.
* Alternative to steps 2-3: (S)-2-Acetolactate => (R)-2,3-Dihydroxy-3-methylbutanoate. (R)-2,3-Dihydroxy-3-methylbutanoate + NADP+ <=> (S)-2-Acetolactate + NADPH + H+ (R04439, EC 1.1.1.86). Catalysed by ketol-acid reductoisomerase: ilvC.
Step 4: (R)-2,3-Dihydroxy-3-methylbutanoate <=> 3-Methyl-2-oxobutanoic acid. (R)-2,3-Dihydroxy-3-methylbutanoate <=> 3-Methyl-2-oxobutanoic acid + H2O (R04441, EC 4.2.1.9). Catalysed by dihydroxy-acid dehydratase: ilvD (MM271_09705), ilvD (MM271_19500).
Step 5: 3-Methyl-2-oxobutanoic acid <=> L-Valine. L-Valine + 2-Oxoglutarate <=> 3-Methyl-2-oxobutanoic acid + L-Glutamate (R01214, EC 2.6.1.42). Catalysed by branched-chain amino acid aminotransferase: MM271_11375.
Step 6: New starting compound: 2-Oxobutanoate <=> (S)-2-Aceto-2-hydroxybutanoate. Pyruvate + 2-Oxobutanoate <=> (S)-2-Aceto-2-hydroxybutanoate + CO2 (R08648, EC 2.2.1.6). Catalysed by acetolactate synthase I/II/III large subunit: MM271_02865, ilvB; acetolactate synthase I/III small subunit: ilvN.
Step 7: (S)-2-Aceto-2-hydroxybutanoate <=> (R)-3-Hydroxy-3-methyl-2-oxopentanoate (R05069, EC 1.1.1.86). Catalysed by ketol-acid reductoisomerase: ilvC.
Step 8: (R)-3-Hydroxy-3-methyl-2-oxopentanoate => (R)-2,3-Dihydroxy-3-methylpentanoate. (R)-2,3-Dihydroxy-3-methylpentanoate + NADP+ <=> (R)-3-Hydroxy-3-methyl-2-oxopentanoate + NADPH + H+ (R05068, EC 1.1.1.86). Catalysed by ketol-acid reductoisomerase: ilvC.
Step 9: (R)-2,3-Dihydroxy-3-methylpentanoate <=> (S)-3-Methyl-2-oxopentanoic acid. (R)-2,3-Dihydroxy-3-methylpentanoate <=> (S)-3-Methyl-2-oxopentanoic acid + H2O (R05070, EC 4.2.1.9). Catalysed by dihydroxy-acid dehydratase: ilvD.
Step 10: (S)-3-Methyl-2-oxopentanoic acid <=> L-Isoleucine. L-Isoleucine + 2-Oxoglutarate <=> (S)-3-Methyl-2-oxopentanoic acid + L-Glutamate (R02199, EC 2.6.1.42). Catalysed by branched-chain amino acid aminotransferase: MM271_11375.

De novo purine biosynthesis, PRPP + glutamine => IMP (module M00048, complete in this genome):
Step 1: 5-Phospho-alpha-D-ribose 1-diphosphate + L-Glutamine <=> 5-Phosphoribosylamine. 5-Phosphoribosylamine + Diphosphate + L-Glutamate <=> L-Glutamine + 5-Phospho-alpha-D-ribose 1-diphosphate + H2O (R01072, EC 2.4.2.14). Catalysed by amidophosphoribosyltransferase: purF (MM271_02085).
Step 2: 5-Phosphoribosylamine <=> 5'-Phosphoribosylglycinamide. ATP + 5-Phosphoribosylamine + Glycine <=> ADP + Orthophosphate + 5'-Phosphoribosylglycinamide (R04144, EC 6.3.4.13). Catalysed by phosphoribosylamine---glycine ligase: purD (MM271_02105).
Step 3: 5'-Phosphoribosylglycinamide <=> 5'-Phosphoribosyl-N-formylglycinamide. 10-Formyltetrahydrofolate + 5'-Phosphoribosylglycinamide <=> Tetrahydrofolate + 5'-Phosphoribosyl-N-formylglycinamide (R04325, EC 2.1.2.2). Catalysed by phosphoribosylglycinamide formyltransferase 1: purN (MM271_02095).
Step 4: 5'-Phosphoribosyl-N-formylglycinamide <=> 2-(Formamido)-N1-(5'-phosphoribosyl)acetamidine. ATP + 5'-Phosphoribosyl-N-formylglycinamide + L-Glutamine + H2O <=> ADP + Orthophosphate + 2-(Formamido)-N1-(5'-phosphoribosyl)acetamidine + L-Glutamate (R04463, EC 6.3.5.3). Catalysed by phosphoribosylformylglycinamidine synthase subunit PurS: purS (MM271_02070); phosphoribosylformylglycinamidine synthase subunit PurQ / glutaminase: purQ (MM271_02075); phosphoribosylformylglycinamidine synthase subunit PurL: purL (MM271_02080).
Step 5: 2-(Formamido)-N1-(5'-phosphoribosyl)acetamidine <=> Aminoimidazole ribotide. ATP + 2-(Formamido)-N1-(5'-phosphoribosyl)acetamidine <=> ADP + Orthophosphate + Aminoimidazole ribotide (R04208, EC 6.3.3.1). Catalysed by phosphoribosylformylglycinamidine cyclo-ligase: purM (MM271_02090).
Step 6: Aminoimidazole ribotide <=> 5-Carboxyamino-1-(5-phospho-D-ribosyl)imidazole. ATP + Aminoimidazole ribotide + HCO3- <=> ADP + Orthophosphate + 5-Carboxyamino-1-(5-phospho-D-ribosyl)imidazole (R07404, EC 6.3.4.18). Catalysed by 5-(carboxyamino)imidazole ribonucleotide synthase: purK (MM271_02055).
Step 7: 5-Carboxyamino-1-(5-phospho-D-ribosyl)imidazole <=> 1-(5-Phospho-D-ribosyl)-5-amino-4-imidazolecarboxylate (R07405, EC 5.4.99.18). Catalysed by 5-(carboxyamino)imidazole ribonucleotide mutase: purE (MM271_02050).
Step 8: 1-(5-Phospho-D-ribosyl)-5-amino-4-imidazolecarboxylate <=> 1-(5'-Phosphoribosyl)-5-amino-4-(N-succinocarboxamide)-imidazole. ATP + 1-(5-Phospho-D-ribosyl)-5-amino-4-imidazolecarboxylate + L-Aspartate <=> ADP + Orthophosphate + 1-(5'-Phosphoribosyl)-5-amino-4-(N-succinocarboxamide)-imidazole (R04591, EC 6.3.2.6). Catalysed by phosphoribosylaminoimidazole-succinocarboxamide synthase: MM271_02065.
Step 9: 1-(5'-Phosphoribosyl)-5-amino-4-(N-succinocarboxamide)-imidazole <=> 1-(5'-Phosphoribosyl)-5-amino-4-imidazolecarboxamide. 1-(5'-Phosphoribosyl)-5-amino-4-(N-succinocarboxamide)-imidazole <=> Fumarate + 1-(5'-Phosphoribosyl)-5-amino-4-imidazolecarboxamide (R04559, EC 4.3.2.2). Catalysed by adenylosuccinate lyase: purB (MM271_02060).
Step 10: 1-(5'-Phosphoribosyl)-5-amino-4-imidazolecarboxamide <=> 1-(5'-Phosphoribosyl)-5-formamido-4-imidazolecarboxamide. 10-Formyltetrahydrofolate + 1-(5'-Phosphoribosyl)-5-amino-4-imidazolecarboxamide <=> Tetrahydrofolate + 1-(5'-Phosphoribosyl)-5-formamido-4-imidazolecarboxamide (R04560, EC 2.1.2.3). Catalysed by phosphoribosylaminoimidazolecarboxamide formyltransferase / IMP cyclohydrolase: purH (MM271_02100).
Step 11: 1-(5'-Phosphoribosyl)-5-formamido-4-imidazolecarboxamide <=> IMP. IMP + H2O <=> 1-(5'-Phosphoribosyl)-5-formamido-4-imidazolecarboxamide (R01127, EC 3.5.4.10). Catalysed by phosphoribosylaminoimidazolecarboxamide formyltransferase / IMP cyclohydrolase: purH.

Methionine salvage pathway (module M00034, complete in this genome):
Step 1: L-Methionine <=> S-Adenosyl-L-methionine. Orthophosphate + Diphosphate + S-Adenosyl-L-methionine <=> ATP + L-Methionine + H2O (R00177, EC 2.5.1.6). Catalysed by S-adenosylmethionine synthetase: metK (MM271_20455).
Step 2: S-Adenosyl-L-methionine <=> S-Adenosylmethioninamine. S-Adenosyl-L-methionine + H+ <=> S-Adenosylmethioninamine + CO2 (R00178, EC 4.1.1.50). Catalysed by S-adenosylmethionine decarboxylase: speD (MM271_14765), speD (MM271_19785).
Step 3: S-Adenosylmethioninamine <=> 5'-Methylthioadenosine. S-Adenosylmethioninamine + Putrescine <=> 5'-Methylthioadenosine + Spermidine (R01920, EC 2.5.1.16). Catalysed by spermidine synthase: speE (MM271_22915).
Step 4: 5'-Methylthioadenosine <=> 5-Methylthio-D-ribose. 5'-Methylthioadenosine + H2O <=> Adenine + 5-Methylthio-D-ribose (R01401, EC 3.2.2.9). Catalysed by adenosylhomocysteine nucleosidase: mtnN (MM271_08265), MM271_20110.
Step 5: 5-Methylthio-D-ribose <=> S-Methyl-5-thio-D-ribose 1-phosphate. ATP + 5-Methylthio-D-ribose <=> ADP + S-Methyl-5-thio-D-ribose 1-phosphate (R04143, EC 2.7.1.100). Catalysed by 5-methylthioribose kinase: mtnK (MM271_01215).
